AGORA2 Escherichia coli O111 H8 str CVM9574: Pentose phosphate pathway
Organism: Escherichia coli O111 H8 str CVM9574
28 reactions and 23 genes.

reaction | equation | compartment | EC | gene rule | PMID
5DGLCNR: 5-dehydro-D-gluconate reductase | 5-Dehydro-D-gluconate + H+ + NADPH <-> D-gluconate + NADP+ | cytosol | 1.1.1.69 | - | -
GNK: gluconokinase | ATP + D-gluconate -> 6-Phospho-D-gluconate + ADP + H+ | cytosol | 2.7.1.12 | BC92_RS09475 | -
EDD: 6-phosphogluconate dehydratase | 6-Phospho-D-gluconate -> 2-Dehydro-3-deoxy-D-gluconate 6-phosphate + H2O | cytosol | 4.2.1.12 | 1165943.3.3940_2.peg | -
EDA: 2-dehydro-3-deoxy-phosphogluconate aldolase | 2-Dehydro-3-deoxy-D-gluconate 6-phosphate -> Glyceraldehyde 3-phosphate + Pyruvate | cytosol | 4.1.2.14 | - | -
DRPAr: 2-Deoxy-D-ribose-5-phosphate acetaldehyde-lyase | 2-deoxy-D-ribose 5-phosphate(2-) <-> Acetaldehyde + Glyceraldehyde 3-phosphate | cytosol | 4.1.2.4 | BC92_RS03330 | -
TALA: Transaldolase | Glyceraldehyde 3-phosphate + Sedoheptulose 7-phosphate <-> D-Erythrose 4-phosphate + D-Fructose 6-phosphate | cytosol | 2.2.1.2 | 1165943.3.1239_41.peg or 1165943.3.4694_41.peg | -
FBA3: Sedoheptulose 1,7-bisphosphate D-glyceraldehyde-3-phosphate-lyase | Sedoheptulose 1,7-bisphosphate <-> Dihydroxyacetone phosphate + D-Erythrose 4-phosphate | cytosol | 4.1.2.13 | (BC92_RS26195 or BC92_RS32995) or BC92_RS13365 | -
TKT2: Transketolase | D-Erythrose 4-phosphate + D-xylulose 5-phosphate(2-) <-> D-Fructose 6-phosphate + Glyceraldehyde 3-phosphate | cytosol | 2.2.1.1 | 1165943.3.1240_42.peg or 1165943.3.47_42.peg | -
TKT1: Transketolase | alpha-D-Ribose 5-phosphate + D-xylulose 5-phosphate(2-) <-> Glyceraldehyde 3-phosphate + Sedoheptulose 7-phosphate | cytosol | 2.2.1.1 | 1165943.3.1240_42.peg or 1165943.3.47_42.peg | -
PFK_3: ATPSedoheptulose 7-phosphate 1-phosphotransferase | ATP + Sedoheptulose 7-phosphate -> ADP + H+ + Sedoheptulose 1,7-bisphosphate | cytosol | 2.7.1.11 | BC92_RS08080 | -
GND: Phosphogluconate Dehydrogenase | 6-Phospho-D-gluconate + NADP+ -> CO2 + NADPH + D-ribulose 5-phosphate(2-) | cytosol | 1.1.1.351, 1.1.1.44 | 1165943.3.3345_18.peg | -
RPE: Ribulose 5-Phosphate 3-Epimerase | D-ribulose 5-phosphate(2-) <-> D-xylulose 5-phosphate(2-) | cytosol | 5.1.3.1 | BC92_RS09730 | -
RPI: Ribose-5-Phosphate Isomerase | alpha-D-Ribose 5-phosphate <-> D-ribulose 5-phosphate(2-) | cytosol | 5.3.1.6 | 1165943.3.1160_40.peg | -
DRBK: Deoxyribokinase | ATP + 2-deoxy-D-ribose -> 2-deoxy-D-ribose 5-phosphate(2-) + ADP + H+ | cytosol | 2.7.1.15 | BC92_RS05715 | -
r0570: 2-Deoxy-D-Ribose 1-Phosphate 1, 5-Phosphomutase Ec:5.4.2.7 | 2-Deoxy-D-ribose 1-phosphate <-> 2-deoxy-D-ribose 5-phosphate(2-) | cytosol | 5.4.2.7 | BC92_RS03340 | -
G6PBDH: beta-D-Glucose-6-phosphateNADP+ 1-oxoreductase | beta-D-glucose 6-phosphate + NADP+ <-> 6-phospho-D-glucono-1,5-lactone + H+ + NADPH | cytosol | 1.1.1.49 | 1165943.3.3941_46.peg or 1165943.3.3942_46.peg | -
PGL: 6-Phosphogluconolactonase | 6-phospho-D-glucono-1,5-lactone + H2O -> 6-Phospho-D-gluconate + H+ | cytosol | 3.1.1.31 | 1165943.3.4163_32.peg | -
G6PDH2: glucose 6-phosphate dehydrogenase | D-Glucose 6-phosphate + NADP+ -> 6-phospho-D-glucono-1,5-lactone + H+ + NADPH | cytosol | - | 1165943.3.3941_46.peg or 1165943.3.3942_46.peg | -
GLCDepp: Glucose dehydrogenase (ubiquinone-8 as acceptor), periplasmatic | D-glucose [periplasm] + H2O [periplasm] + Ubiquinone-8 [cytosol] -> D-gluconate [periplasm] + H+ [periplasm] + Ubiquinol-8 [cytosol] | several | - | - | -
GNOXmq: beta-D-Glucose:quinone 1-oxoreductase (menaquinone) | beta D-glucose + Menaquinone 8 <-> Gluconolactone + Menaquinol 8 | cytosol | - | 1165943.3.695_17.peg | -
GNOXuqi: beta-D-Glucose:quinone 1-oxoreductase (ubiquinone), irreversible | beta D-glucose + Ubiquinone-8 -> Gluconolactone + Ubiquinol-8 | cytosol | - | 1165943.3.695_17.peg | -
IDOND: L-idonate 5-dehydrogenase | 5-Dehydro-D-gluconate + H+ + NADH <-> L-Idonate + NAD+ | cytosol | 1.1.1.264 | - | -
PPM: Phosphopentomutase | alpha-D-Ribose 1-phosphate <-> alpha-D-Ribose 5-phosphate | cytosol | 5.4.2.-, 5.4.2.2, 5.4.2.7 | BC92_RS03340 | -
PRPPS: Phosphoribosylpyrophosphate Synthetase | ATP + alpha-D-Ribose 5-phosphate <-> AMP + H+ + 5-Phospho-alpha-D-ribose 1-diphosphate | cytosol | 2.7.6.1 | BC92_RS18745 | -
RBK: Ribokinase | ATP + D-ribose -> ADP + H+ + alpha-D-Ribose 5-phosphate | cytosol | 2.7.1.15 | BC92_RS05715 | -
RBK_D: D-Ribulokinase | ATP + D-ribulose -> ADP + H+ + D-ribulose 5-phosphate(2-) | cytosol | 2.7.1.47 | BC92_RS05030 | -
RBK_L1: L-ribulokinase (L-ribulose) | ATP + L-Ribulose -> ADP + H+ + L-Ribulose 5-phosphate | cytosol | 2.7.1.16 | BC92_RS05030 | -
XYLK: Xylulokinase | ATP + D-xylulose -> ADP + H+ + D-xylulose 5-phosphate(2-) | cytosol | 2.7.1.17 | BC92_RS14765 | -

Genes: BC92_RS05715, BC92_RS03330, 1165943.3.3940_2.peg, BC92_RS26195, BC92_RS32995, BC92_RS13365, 1165943.3.3941_46.peg, 1165943.3.3942_46.peg, 1165943.3.3345_18.peg, BC92_RS09475, 1165943.3.695_17.peg, BC92_RS08080, 1165943.3.4163_32.peg, BC92_RS03340, BC92_RS18745, BC92_RS05030, BC92_RS09730, 1165943.3.1160_40.peg, 1165943.3.1239_41.peg, 1165943.3.4694_41.peg, 1165943.3.1240_42.peg, 1165943.3.47_42.peg, BC92_RS14765